Pathway: Cationic antimicrobial peptide (CAMP) resistance - Chlamydia trachomatis L1/440/LN
KEGG pathway ctll01503
Organism: Chlamydia trachomatis L1/440/LN (Prokaryotes > Bacteria > Chlamydiota > Chlamydia)
Genes are placed on KEGG's reference pathway by orthology. The organism may not use every step.
Class: Human Diseases > Drug resistance: antimicrobial

Interactions and regulation (reference wiring, genes placed by orthology):
- L1440_00561 [lpxA] activates KDO2-lipid A.

Genes:
- L1440_00275: N-acetylmuramoyl-l-alanine amidase I [K01448; EC 3.5.1.28]
- L1440_00879: serine endoprotease [K04771; EC 3.4.21.107]
- L1440_00561: UDP-N-acetylglucosamine acyltransferase [K00677; EC 2.3.1.129]
